Arnold2014_WT_cold_Loopless_tpt1 (HAHerrmann/FluxSamplingCol0Fum2): import
Organism: Arabidopsis thaliana
8 reactions.

1. Import Pi
   3 H2O, water [cytosol] + 3 ATP [cytosol] => 3 ADP [cytosol] + 3 Orthophosphate [cytosol] + Orthophosphate [chloroplast] + 2 H+, proton [chloroplast] Closed in the default model.

2. Import NO3
   2 H2O, water + 2 ATP => 2 ADP + Nitrate + 2 H+, proton + 2 Orthophosphate  (cytosol)

3. Import SO4
   3 H2O, water + 3 ATP => 3 ADP + 3 H+, proton + 3 Orthophosphate + Sulfate  (cytosol) Closed in the default model.

Boundary reactions, chloroplast, leaves the system: Photon.

Boundary reactions, cytosol, leaves the system: CO2, carbon dioxide; H2O, water; Ammonia.

Boundary reactions, cytosol, closed by default: Hydrogen sulfide.